Organism: Bos taurus
Category: Metabolite Pathway / Metabolic
Propagated by homology from SMP0021650

Summary
A triglyceride (TG, triacylglycerol, TAG, or triacylglyceride) is an ester derived from glycerol and three fatty acids. Triglycerides are the main constituents of body fat in humans and other animals, as well as vegetable fat. They are also present in the blood to enable the bidirectional transference of adipose fat and blood glucose from the liver, and are a major component of human skin oils. (Wikipedia) De novo biosynthesis of triglycerides is also known as the phosphatidic acid pathway, and it is mainly associated with the liver and adipose tissue. All membrane-localized enzymes are coloured dark green in the image. First, dihydroxyacetone phosphate (or glycerone phosphate) from glycolysis is used by the cytosolic enzyme glycerol-3-phosphate dehydrogenase [NAD(+)] to synthesize sn-glycerol 3-phosphate. Second, the mitochondrial outer membrane enzyme glycerol-3-phosphate acyltransferase esterifies an acyl-group to the sn-1 position of sn-glycerol 3-phosphate to form 1-acyl-sn-glycerol 3-phosphate (lysophosphatidic acid or LPA). The next three steps are localized to the endoplasmic reticulum membrane. The enzyme 1-acyl-sn-glycerol-3-phosphate acyltransferase converts LPA into phosphatidic acid (1,2-diacyl-sn-glycerol 3-phosphate) by esterifying an acyl-group to the sn-2 position of the glycerol backbone. Next, magnesium-dependent phosphatidate phosphatase catalyzes the conversion of phosphatidic acid into diacylglycerol. Last, the enzyme diacylglycerol O-acyltransferase synthesizes triacylglycerol from diacylglycerol and a fatty acyl-CoA.

Reactions among these elements
1. Dihydroxyacetone phosphate + NADH => Glycerol 3-phosphate + NAD; enzyme: Glycerol-3-phosphate dehydrogenase [NAD(+)], cytoplasmic (GPD1)
2. Palmitoleyl-CoA + Glycerol 3-phosphate => Coenzyme A + LysoPA(16:1(9Z)/0:0); enzyme: Glycerol-3-phosphate acyltransferase (GNPAT), glycerol-3-phosphate acyltransferase
3. LysoPA(16:1(9Z)/0:0) + Docosahexaenoyl-CoA => Coenzyme A + PA(16:1(9Z)/22:6(4Z,7Z,10Z,13Z,16Z,19Z)); enzyme: 1-Acyl-sn-glycerol-3-phosphate acyltransferase (AGPAT1)
4. PA(16:1(9Z)/22:6(4Z,7Z,10Z,13Z,16Z,19Z)) + Water => DG(16:1(9Z)/22:6(4Z,7Z,10Z,13Z,16Z,19Z)/0:0) + Phosphate; enzyme: Phosphatidate phosphatase
5. DG(16:1(9Z)/22:6(4Z,7Z,10Z,13Z,16Z,19Z)/0:0) + Meadoyl-CoA => TG(16:1(9Z)/22:6(4Z,7Z,10Z,13Z,16Z,19Z)/20:3(5Z,8Z,11Z)) + Coenzyme A; enzyme: Diacylglycerol O-acyltransferase

Proteins
Glycerol-3-phosphate dehydrogenase [NAD(+)], cytoplasmic (GPD1, Q5EA88)

Metabolites
Coenzyme A; DG(16:1(9Z)/22:6(4Z,7Z,10Z,13Z,16Z,19Z)/0:0); Dihydroxyacetone phosphate; Docosahexaenoyl-CoA; Glycerol 3-phosphate; Hydrogen Ion; LysoPA(16:1(9Z)/0:0); Meadoyl-CoA; NAD; NADH; PA(16:1(9Z)/22:6(4Z,7Z,10Z,13Z,16Z,19Z)); Palmitoleyl-CoA; Phosphate; TG(16:1(9Z)/22:6(4Z,7Z,10Z,13Z,16Z,19Z)/20:3(5Z,8Z,11Z)); Water

References
PMID 16305752, PMID 16276094, PMID 11860120, PMID 19393038, PMID 11827942, PMID 12077321

Pathway: De Novo Triacylglycerol Biosynthesis TG(16:1(9Z)/22:6(4Z,7Z,10Z,13Z,16Z,19Z)/20:3(5Z,8Z,11Z)) (SMP0154684, PW156353)